One subsystem of Path2Models BMID000000141244, a genome-scale metabolic model of Salmonella enterica subsp. enterica serovar Typhimurium str. 798: 37 reactions and 46 genes.
The model assigns no subsystems; reactions are grouped by the KEGG pathway of their KEGG reaction, so a group may be only a fragment of its pathway. Arrows are two-way because the pipeline did not curate directions.

reaction | equation | compartment | EC | gene rule | PMID
ATP:L-aspartate 4-phosphotransferase | ATP + L-aspartate(1-) ⇌ 4-phosphonato-L-aspartic acid(2-) + ADP | intracellular | 2.7.2.4 | UMN798_0001 or UMN798_4446 or UMN798_4578 or MetaCyc_GH9O_1_MONOMER or MetaCyc_GH9O_5072_MONOMER or MetaCyc_GH9O_5187_MONOMER | -
L-Aspartate-4-semialdehyde:NADP+ oxidoreductase (phosphorylating) | H(+) + 4-phosphonato-L-aspartic acid(2-) + NADPH ⇌ L-aspartate 4-semialdehyde + NADP(+) + phosphate | intracellular | 1.2.1.11 | UMN798_3842 or MetaCyc_GH9O_4384_MONOMER | -
L-Homoserine:NAD+ oxidoreductase | H(+) + NADH(2-) + L-aspartate 4-semialdehyde ⇌ L-homoserine zwitterion + NAD(+) | intracellular | 1.1.1.3 | UMN798_0001 or UMN798_4446 | -
L-homoserine:NADP+ oxidoreductase | H(+) + L-aspartate 4-semialdehyde + NADPH ⇌ L-homoserine zwitterion + NADP(+) | intracellular | 1.1.1.3 | UMN798_0001 or UMN798_4446 or MetaCyc_GH9O_1_MONOMER or MetaCyc_GH9O_5072_MONOMER | -
Succinyl-CoA:L-homoserine O-succinyltransferase | CoA + O-succinyl-L-homoserinate(1-) ⇌ L-homoserine zwitterion + succinyl-CoA(5-) | intracellular | 2.3.1.46 | UMN798_4532 | -
Methylthioadenosine methylthioribohydrolase | adenine + 5-S-methyl-5-thio-alpha-D-ribofuranose ⇌ 5'-S-methyl-5'-thioadenosine + H2O | intracellular | 3.2.2.16, 3.2.2.9 | UMN798_0228 or MetaCyc_GH9O_264_MONOMER | -
S-adenosylmethioninamine:putrescine 3-aminopropyltransferase | H(+) + spermidine(3+) + 5'-S-methyl-5'-thioadenosine ⇌ putrescine + S-adenosylmethioninaminium | intracellular | 2.5.1.16 | UMN798_0185 or MetaCyc_GH9O_204_MONOMER | -
S-adenosyl-L-methionine carboxy-lyase [(5-deoxy-5-adenosyl)(3-aminopropyl)methylsulfonium-forming] | H(+) + S-adenosyl-L-methionine ⇌ CO(2) + S-adenosylmethioninaminium | intracellular | 4.1.1.50 | UMN798_0184 or MetaCyc_GH9O_203_MONOMER | -
S-adenosylmethioninamine:spermidine 3-aminopropyltransferase | H(+) + 5'-S-methyl-5'-thioadenosine + spermine(4+) ⇌ spermidine(3+) + S-adenosylmethioninaminium | intracellular | 2.5.1.16, 2.5.1.22 | UMN798_0185 | -
S-methyl-5'-thioadenosine:phosphate S-methyl-5-thio-alpha-D-ribosyl-transferase | adenine + S-methyl-5-thio-alpha-D-ribose 1-phosphate(2-) ⇌ 5'-S-methyl-5'-thioadenosine + phosphate | intracellular | 2.4.2.28 | MetaCyc_GH9O_264_MONOMER | -
L-cystathionine L-homocysteine-lyase (deaminating; pyruvate-forming) | H2O + L-cystathionine dizwitterion ⇌ homocysteine zwitterion + NH4(+) + pyruvate | intracellular | 4.4.1.8 | UMN798_1630 or UMN798_3436 or MetaCyc_GH9O_3935_MONOMER | -
5-Methyltetrahydrofolate:L-homocysteine S-methyltransferase | L-methionine zwitterion + (6S)-5,6,7,8-tetrahydrofolate ⇌ homocysteine zwitterion + 5-methyltetrahydrofolate(2-) | intracellular | 2.1.1.13, 2.1.1.14 | UMN798_4540 or UMN798_4303 or MetaCyc_GH9O_5171_MONOMER | -
5-Methyltetrahydropteroyltri-L-glutamate:L-homocysteine S-methyltransferase | homocysteine zwitterion + 5-methyltetrahydropteroyltri-L-glutamate(4-) ⇌ tetrahydropteroyltri-L-glutamate(4-) + L-methionine zwitterion | intracellular | 2.1.1.14 | UMN798_4303 or UMN798_4540 or MetaCyc_GH9O_4909_MONOMER | -
R07396 | 4-methylthio-2-oxobutanoate + L-glutamate ⇌ 2-oxoglutarate + L-methionine zwitterion | intracellular | 2.6.1.2, 2.6.1.42, 2.6.1.5, 2.6.1.57, 2.6.1.6, 2.6.1.73 | UMN798_4607 | -
ATP:L-methionine S-adenosyltransferase | H2O + ATP + L-methionine zwitterion ⇌ diphosphate(3-) + S-adenosyl-L-methionine + phosphate | intracellular | 2.5.1.6 | UMN798_3359 or MetaCyc_GH9O_3843_MONOMER | -
S-Adenosyl-L-methionine:DNA (cytosine-5-)-methyltransferase | H(+) + a DNA 5-methylcytosine + S-adenosyl-L-homocysteine ⇌ DNA-Cytosines + S-adenosyl-L-methionine | intracellular | 2.1.1.37 | UMN798_2099 or MetaCyc_GH9O_1154_MONOMER or MetaCyc_GH9O_5642_MONOMER | -
S-Adenosyl-L-methionine:L-homocysteine S-methyltransferase | H(+) + S-adenosyl-L-homocysteine + L-methionine zwitterion ⇌ homocysteine zwitterion + S-adenosyl-L-methionine | intracellular | 2.1.1.-, 2.1.1.10 | UMN798_4303 or UMN798_4540 | -
S-(5-deoxy-D-ribos-5-yl)-L-homocysteine homocysteine-lyase [(4S)-4,5-dihydroxypentan-2,3-dione-forming] | homocysteine zwitterion + (S)-4,5-dihydroxypentane-2,3-dione ⇌ S-(5-deoxy-D-ribos-5-yl)-L-homocysteine zwitterion | intracellular | 4.4.1.21 | UMN798_3061 or MetaCyc_GH9O_3493_MONOMER | -
S-Adenosyl-L-homocysteine homocysteinylribohydrolase | adenine + S-(5-deoxy-D-ribos-5-yl)-L-homocysteine zwitterion ⇌ S-adenosyl-L-homocysteine + H2O | intracellular | 3.2.2.9 | UMN798_0228 or MetaCyc_GH9O_264_MONOMER | -
O4-succinyl-L-homoserine:hydrogen sulfide S-(3-amino-3-carboxypropyl)transferase | O-succinyl-L-homoserinate(1-) + hydrogen sulfide ⇌ homocysteine zwitterion + succinate(2-) | intracellular | 2.5.1.-, 2.5.1.48, 4.2.99.9 | UMN798_4445 | -
O-acetyl-L-homoserine acetate-lyase (L-homocysteine forming) | H(+) + thioredoxin + trioxidosulfanidosulfate(1-) + O-acetyl-L-homoserine zwitterion ⇌ homocysteine zwitterion + thioredoxin disulfide + acetate + HSO(3)(-) | intracellular | 2.5.1.49 | UMN798_4445 | -
O3-acetyl-L-serine:hydrogen-sulfide 2-amino-2-carboxyethyltransferase | acetate + L-cysteine zwitterion ⇌ O-acetyl-L-serine zwitterion + hydrogen sulfide | intracellular | 2.5.1.47, 2.5.1.49, 2.5.1.65, 4.2.99.8 | UMN798_0502 or UMN798_2624 or UMN798_2635 or MetaCyc_GH9O_512_MONOMER or MetaCyc_GH9O_524_MONOMER | -
acetyl-CoA:L-serine O-acetyltransferase | CoA + O-acetyl-L-serine zwitterion ⇌ acetyl-CoA(4-) + L-serine | intracellular | 2.3.1.30 | UMN798_4019 or MetaCyc_GH9O_4585_MONOMER | -
L-Serine hydro-lyase | 2-aminoacrylic acid + H2O ⇌ L-serine | intracellular | 4.3.1.17 | UMN798_1922 or UMN798_2371 or UMN798_3229 or UMN798_3524 | -
L-serine hydro-lyase (adding homocysteine; L-cystathionine-forming) | H2O + L-cystathionine dizwitterion ⇌ homocysteine zwitterion + L-serine | intracellular | 4.2.1.22 | MetaCyc_GH9O_512_MONOMER or MetaCyc_GH9O_524_MONOMER | -
Trimethylaminoacetate:L-homosysteine S-methyltransferase | homocysteine zwitterion + betaine ⇌ N,N-dimethylglycine zwitterion + L-methionine zwitterion | intracellular | 2.1.1.5 | UMN798_4303 or UMN798_4540 | -
L-Methionine:oxygen oxidoreductase (deaminating) | H2O + dioxygen + L-methionine zwitterion ⇌ NH4(+) + hydrogen peroxide + 4-methylthio-2-oxobutanoate | intracellular | 1.4.3.2 | UMN798_4607 | -
L-Cystine L-Cysteine-lyase (deaminating) | H2O + L-cystine zwitterion ⇌ NH4(+) + pyruvate + 3-disulfanyl-L-alanine zwitterion | intracellular | 4.4.1.1, 4.4.1.8 | UMN798_1630 or UMN798_3436 | -
D-cysteine sulfide-lyase (deaminating; pyruvate-forming) | H2O + D-cysteine zwitterion ⇌ H(+) + NH4(+) + pyruvate + hydrogen sulfide | intracellular | 4.4.1.15 | UMN798_2060 or MetaCyc_GH9O_1201_MONOMER | -
L-Cysteine hydrogen-sulfide-lyase (deaminating; pyruvate-forming) | H2O + L-cysteine zwitterion ⇌ H(+) + NH4(+) + pyruvate + hydrogen sulfide | intracellular | 4.1.99.1, 4.4.1.1, 4.4.1.8 | UMN798_1630 or UMN798_3436 | -
O-acetyl-L-homoserine:hydrogen sulfide S-(3-amino-3-carboxypropyl)transferase | O-acetyl-L-homoserine zwitterion + hydrogen sulfide ⇌ homocysteine zwitterion + acetate | intracellular | 2.5.1.49, 4.2.99.10, 4.2.99.8 | UMN798_4445 | -
O3-Acetyl-L-serine acetate-lyase (adding hydrogen sulfide) | H(+) + S-sulfo-L-cysteine + acetate ⇌ trioxidosulfanidosulfate(1-) + O-acetyl-L-serine zwitterion | intracellular | 2.5.1.47, 2.5.1.48 | UMN798_2635 or MetaCyc_GH9O_512_MONOMER or MetaCyc_GH9O_524_MONOMER | -
3-Mercaptopyruvate:cyanide sulfurtransferase | pyruvate + trioxidosulfanidosulfate(1-) ⇌ 3-mercaptopyruvate + HSO(3)(-) | intracellular | 2.8.1.2 | UMN798_2733 | -
O-Acetyl-L-homoserine succinate-lyase (adding cysteine) | H(+) + acetate + L-cystathionine dizwitterion ⇌ L-cysteine zwitterion + O-acetyl-L-homoserine zwitterion | intracellular | 2.5.1.48, 2.5.1.49, 4.2.99.9 | UMN798_4445 or MetaCyc_GH9O_5071_MONOMER | -
O-Succinyl-L-homoserine succinate-lyase (adding cysteine) | H(+) + succinate(2-) + L-cystathionine dizwitterion ⇌ L-cysteine zwitterion + O-succinyl-L-homoserinate(1-) | intracellular | 2.5.1.48, 4.2.99.9 | UMN798_4445 or MetaCyc_GH9O_5071_MONOMER | -
L-cystathionine cysteine-lyase (deaminating; 2-oxobutanoate-forming) | H2O + L-cystathionine dizwitterion ⇌ NH4(+) + 2-oxobutanoate + L-cysteine zwitterion | intracellular | 4.4.1.1 | MetaCyc_GH9O_524_MONOMER | -
O-Succinyl-L-homoserine succinate-lyase (deaminating; 2-oxobutanoate-forming) | H(+) + H2O + O-succinyl-L-homoserinate(1-) ⇌ 2 H(+) + NH4(+) + 2-oxobutanoate + succinate(2-) | intracellular | 2.5.1.48, 4.2.99.9 | UMN798_4445 or MetaCyc_GH9O_5071_MONOMER | -

Subsystem: Cysteine and methionine metabolism